One subsystem of C_beijerinckii_791 (DriesClose/Validation-PaRMMoSaHN), a genome-scale metabolic model of an organism or community that the file does not name: 7 reactions and 7 genes.

1. L-Cysteine hydrogen-sulfide-lyase (deaminating; pyruvate-forming), EC 4.4.1.1, 4.2.1.15
   H2O + L-Cysteine -> H+ + Pyruvate + NH3 + H2S  (cytosol)
   Genes: HFBJIN_01355 or HFBJIN_01360 or HFBJIN_03310 or HFBJIN_03375 or HFBJIN_03410 or HFBJIN_04290 or HFBJIN_18215

2. L-Cystine L-Cysteine-lyase (deaminating), EC 4.4.1.1, 4.2.1.15
   H2O + L-Cystine <-> Pyruvate + NH3 + Thiocysteine  (cytosol)
   Genes: HFBJIN_01355 or HFBJIN_01360 or HFBJIN_03310 or HFBJIN_03375 or HFBJIN_03410 or HFBJIN_04290 or HFBJIN_18215

3. Cystathionine L-homocysteine-lyase (deaminating), EC 4.4.1.13, 4.4.1.6, 4.4.1.8
   H2O + Cystathionine -> Pyruvate + NH3 + Homocysteine  (cytosol)
   Genes: HFBJIN_01355 or HFBJIN_01360 or HFBJIN_03310 or HFBJIN_03410 or HFBJIN_04290

4. Selenocystathionine L-homocysteine-lyase (deaminating), EC 4.4.1.13, 4.4.1.6, 4.4.1.8
   H2O + Selenocystathionine -> Pyruvate + NH3 + Selenohomocysteine  (cytosol)
   Genes: HFBJIN_01355 or HFBJIN_01360 or HFBJIN_03310 or HFBJIN_03410 or HFBJIN_04290

5. S-Alkyl-L-cysteine alkylthiol-lyase (deaminating), EC 4.4.1.13, 4.4.1.6, 4.4.1.8
   H2O + H+ + S-Alkyl-L-cysteine -> Pyruvate + NH3 + Alkyl thiol  (cytosol)
   Genes: HFBJIN_01355 or HFBJIN_01360 or HFBJIN_03310 or HFBJIN_03410 or HFBJIN_04290

6. RS-CH2-CH(NH3+)COO- thiol-lyase (deaminating), EC 4.4.1.13, 4.4.1.6, 4.4.1.8
   H2O + H+ + S-Aryl-L-cysteine -> Pyruvate + NH3 + RSH  (cytosol)
   Genes: HFBJIN_01355 or HFBJIN_01360 or HFBJIN_03310 or HFBJIN_03410 or HFBJIN_04290

7. L-cystathionine L-homocysteine-lyase (deaminating; pyruvate-forming), EC 4.4.1.13, 4.4.1.6, 4.4.1.8
   H2O + (2R)-2-azaniumyl-4-{[(2R)-2-azaniumyl-2-carboxylatoethyl]sulfanyl}butanoate -> Pyruvate + NH3 + Homocysteine  (cytosol)
   Genes: HFBJIN_01355 or HFBJIN_01360 or HFBJIN_03310 or HFBJIN_03410 or HFBJIN_04290

Subsystem: glucosinolate biosynthesis from tetrahomomethionine